Transport reactions in Homo sapiens (part 20 of 21)
Subsystem of blankName (saracardoso/Metabolic_Models), a genome-scale metabolic model of Homo sapiens. It holds 4034 reactions and 586 genes.

reaction | equation | compartment | EC | gene rule | PMID
MAR10470: 3-Hydroxyphenylpropionic Acid Uptake | 3-Hydroxyphenylpropionic Acid (3-Hppa) [extracellular] => 3-Hydroxyphenylpropionic Acid (3-Hppa) [cytosol] | several | - | - | 12904817, 12663291 Closed in the default model.
MAR10471: 3-Hydroxyphenylpropionic Acid Secretion | 3-Hydroxyphenylpropionic Acid (3-Hppa) [cytosol] => 3-Hydroxyphenylpropionic Acid (3-Hppa) [extracellular] | several | - | - | 12904817, 12663291 Closed in the default model.
MAR10479: Transport of L-Normetanephrine | normetanephrine [extracellular] <=> normetanephrine [cytosol] | several | - | - | 24870542
MAR11314: L-Normetanephrine Seceretion via Secretory Vesicle (ATP Driven) | 2 ATP [cytosol] + 2 H2O [cytosol] + 3 normetanephrine [cytosol] => 2 ADP [cytosol] + 2 H+ [cytosol] + 2 Pi [cytosol] + 3 normetanephrine [extracellular] | several | - | - | 21749716 Closed in the default model.
MAR11308: N-Acetylneuraminate Proton Symport | H+ [extracellular] + N-acetylneuraminate [extracellular] => H+ [cytosol] + N-acetylneuraminate [cytosol] | several | 3.1.4.12 | - | 21749716 Closed in the default model.
MAR11323: N-Acetylneuraminate Export | N-acetylneuraminate [cytosol] => N-acetylneuraminate [extracellular] | several | - | - | 25901891
MAR11583: Transport of 1-Phosphatidyl-1D-Myo-Inositol | PI pool [cytosol] => PI pool [extracellular] | several | - | - | 8145081 Closed in the default model.
MAR11649: Transport of 1-Phosphatidyl-1D-Myo-Inositol, Vescicular | PI pool [extracellular] => PI pool [cytosol] | several | 3.6.3.44, 3.6.3.1 | - | 10856719
MAR11584: Transport of 1-Palmitoylglycerophosphoinositol | 1-Palmitoylglycerophosphoinositol [cytosol] => 1-Palmitoylglycerophosphoinositol [extracellular] | several | - | - | 8145081 Closed in the default model.
MAR11651: Transport of 1-Palmitoylglycerophosphoinositol, Vescicular | 1-Palmitoylglycerophosphoinositol [extracellular] => 1-Palmitoylglycerophosphoinositol [cytosol] | several | - | - | 10856719 Closed in the default model.
MAR11585: Transport of 1-Arachidonoylglycerophosphoinositol | 1-Arachidonoylglycerophosphoinositol [cytosol] => 1-Arachidonoylglycerophosphoinositol [extracellular] | several | - | - | 8145081 Closed in the default model.
MAR11650: Transport of 1-Arachidonoylglycerophosphoinositol, Vescicular | 1-Arachidonoylglycerophosphoinositol [extracellular] => 1-Arachidonoylglycerophosphoinositol [cytosol] | several | - | - | 10856719 Closed in the default model.
MAR11586: Transport of 1-Stearoylglycerophosphoinositol | 1-Stearoylglycerophosphoinositol [cytosol] => 1-Stearoylglycerophosphoinositol [extracellular] | several | - | - | 8145081 Closed in the default model.
MAR11652: Transport of 1-Stearoylglycerophosphoinositol, Vescicular | 1-Stearoylglycerophosphoinositol [extracellular] => 1-Stearoylglycerophosphoinositol [cytosol] | several | - | - | 10856719 Closed in the default model.
MAR11587: Transport of 1-Docosahexenoylglycerophosphocholine (Delta 4, 7, 10, 13, 16, 19), Sn1-Lpc (22:6) | ATP [cytosol] + H2O [cytosol] + 1-Docosahexenoylglycerophosphocholine (Delta 4, 7, 10, 13, 16, 19), Sn1-Lpc (22:6) [cytosol] => ADP [cytosol] + H+ [cytosol] + Pi [cytosol] + 1-Docosahexenoylglycerophosphocholine (Delta 4, 7, 10, 13, 16, 19), Sn1-Lpc (22:6) [extracellular] | several | 3.6.3.44, 3.6.3.1 | ABCB4 or ATP8B1 or ATP8B2 or ABCA1 or ATP10A | 9070263, 11355874, 25947375 Closed in the default model.
MAR11674: Transport of 1-Docosahexenoylglycerophosphocholine (Delta 4, 7, 10, 13, 16, 19), Sn1-Lpc (22:6), Vescicular | 1-Docosahexenoylglycerophosphocholine (Delta 4, 7, 10, 13, 16, 19), Sn1-Lpc (22:6) [extracellular] => 1-Docosahexenoylglycerophosphocholine (Delta 4, 7, 10, 13, 16, 19), Sn1-Lpc (22:6) [cytosol] | several | 3.6.3.44, 3.6.3.1 | - | 10856719 Closed in the default model.
MAR11588: Transport of 2-Linoleoylglycerophosphocholine | ATP [cytosol] + H2O [cytosol] + 2-Linoleoylglycerophosphocholine [cytosol] => ADP [cytosol] + H+ [cytosol] + Pi [cytosol] + 2-Linoleoylglycerophosphocholine [extracellular] | several | 3.6.3.44, 3.6.3.1 | ABCB4 or ATP8B1 or ATP8B2 or ABCA1 or ATP10A | 9070263, 11355874, 25947375 Closed in the default model.
MAR11653: Transport of 2-Linoleoylglycerophosphocholine, Vescicular | 2-Linoleoylglycerophosphocholine [extracellular] => 2-Linoleoylglycerophosphocholine [cytosol] | several | - | - | 10856719 Closed in the default model.
MAR11589: Transport of 2-Oleoylglycerophosphocholine | ATP [cytosol] + H2O [cytosol] + 2-Oleoylglycerophosphocholine [cytosol] => ADP [cytosol] + H+ [cytosol] + Pi [cytosol] + 2-Oleoylglycerophosphocholine [extracellular] | several | 3.6.3.44, 3.6.3.1 | ABCB4 or ATP8B1 or ATP8B2 or ABCA1 or ATP10A | 9070263, 11355874, 25947375 Closed in the default model.
MAR11654: Transport of 2-Oleoylglycerophosphocholine, Vescicular | 2-Oleoylglycerophosphocholine [extracellular] => 2-Oleoylglycerophosphocholine [cytosol] | several | - | - | 10856719 Closed in the default model.
MAR11590: Transport of 2-Stearoylglycerophosphocholine | ATP [cytosol] + H2O [cytosol] + 2-Stearoylglycerophosphocholine [cytosol] => ADP [cytosol] + H+ [cytosol] + Pi [cytosol] + 2-Stearoylglycerophosphocholine [extracellular] | several | 3.6.3.44, 3.6.3.1 | ABCB4 or ATP8B1 or ATP8B2 or ABCA1 or ATP10A | 9070263, 11355874, 25947375 Closed in the default model.
MAR11655: Transport of 2-Stearoylglycerophosphocholine, Vescicular | 2-Stearoylglycerophosphocholine [extracellular] => 2-Stearoylglycerophosphocholine [cytosol] | several | - | - | 10856719 Closed in the default model.
MAR11591: Transport of 1-Arachidonoyl-Glycero-3-Phosphocholine | ATP [cytosol] + H2O [cytosol] + 1-Arachidonoyl-Glycero-3-Phosphocholine [cytosol] => ADP [cytosol] + H+ [cytosol] + Pi [cytosol] + 1-Arachidonoyl-Glycero-3-Phosphocholine [extracellular] | several | 3.6.3.44, 3.6.3.1 | ABCB4 or ATP8B1 or ATP8B2 or ABCA1 or ATP10A | 9070263, 11355874, 25947375 Closed in the default model.
MAR11656: Transport of 1-Arachidonoyl-Glycero-3-Phosphocholine, Vescicular | 1-Arachidonoyl-Glycero-3-Phosphocholine [extracellular] => 1-Arachidonoyl-Glycero-3-Phosphocholine [cytosol] | several | - | - | 10856719 Closed in the default model.
MAR11592: Transport of 1-Docosahexaenoylglycerophosphocholine | ATP [cytosol] + H2O [cytosol] + 1-Docosahexaenoylglycerophosphocholine [cytosol] => ADP [cytosol] + H+ [cytosol] + Pi [cytosol] + 1-Docosahexaenoylglycerophosphocholine [extracellular] | several | 3.6.3.44, 3.6.3.1 | ABCB4 or ATP8B1 or ATP8B2 or ABCA1 or ATP10A | 9070263, 11355874, 25947375 Closed in the default model.
MAR11657: Transport of 1-Docosahexaenoylglycerophosphocholine, Vescicular | 1-Docosahexaenoylglycerophosphocholine [extracellular] => 1-Docosahexaenoylglycerophosphocholine [cytosol] | several | - | - | 10856719 Closed in the default model.
MAR11593: Transport of 1-Eicosadienoylglycerophosphocholine (Delta 11, 14) | ATP [cytosol] + H2O [cytosol] + 1-Eicosadienoylglycerophosphocholine (Delta 11,14) [cytosol] => ADP [cytosol] + H+ [cytosol] + Pi [cytosol] + 1-Eicosadienoylglycerophosphocholine (Delta 11,14) [extracellular] | several | 3.6.3.44, 3.6.3.1 | ABCB4 or ATP8B1 or ATP8B2 or ABCA1 or ATP10A | 9070263, 11355874, 25947375 Closed in the default model.
MAR11658: Transport of 1-Eicosadienoylglycerophosphocholine (Delta 11, 14), Vescicular | 1-Eicosadienoylglycerophosphocholine (Delta 11,14) [extracellular] => 1-Eicosadienoylglycerophosphocholine (Delta 11,14) [cytosol] | several | - | - | 10856719 Closed in the default model.
MAR11594: Transport of 1-Eicosatrienoylglycerophosphocholine (Delta 11, 14, 17) | ATP [cytosol] + H2O [cytosol] + 1-Eicosatrienoylglycerophosphocholine (Delta 11, 14, 17) [cytosol] => ADP [cytosol] + H+ [cytosol] + Pi [cytosol] + 1-Eicosatrienoylglycerophosphocholine (Delta 11, 14, 17) [extracellular] | several | 3.6.3.44, 3.6.3.1 | ABCB4 or ATP8B1 or ATP8B2 or ABCA1 or ATP10A | 9070263, 11355874, 25947375 Closed in the default model.
MAR11659: Transport of 1-Eicosatrienoylglycerophosphocholine (Delta 11, 14, 17), Vescicular | 1-Eicosatrienoylglycerophosphocholine (Delta 11, 14, 17) [extracellular] => 1-Eicosatrienoylglycerophosphocholine (Delta 11, 14, 17) [cytosol] | several | - | - | 10856719 Closed in the default model.
MAR11595: Transport of 1-Heptadecanoylglycerophosphocholine | ATP [cytosol] + H2O [cytosol] + 1-Heptadecanoylglycerophosphocholine [cytosol] => ADP [cytosol] + H+ [cytosol] + Pi [cytosol] + 1-Heptadecanoylglycerophosphocholine [extracellular] | several | 3.6.3.44, 3.6.3.1 | ABCB4 or ATP8B1 or ATP8B2 or ABCA1 or ATP10A | 9070263, 11355874, 25947375 Closed in the default model.
MAR11660: Transport of 1-Heptadecanoylglycerophosphocholine, Vescicular | 1-Heptadecanoylglycerophosphocholine [extracellular] => 1-Heptadecanoylglycerophosphocholine [cytosol] | several | - | - | 10856719 Closed in the default model.
MAR11596: Transport of 1-Linoleoylglycerophosphocholine (Delta 9, 12) | ATP [cytosol] + H2O [cytosol] + 1-Linoleoylglycerophosphocholine (Delta 9,12) [cytosol] => ADP [cytosol] + H+ [cytosol] + Pi [cytosol] + 1-Linoleoylglycerophosphocholine (Delta 9,12) [extracellular] | several | 3.6.3.44, 3.6.3.1 | ABCB4 or ATP8B1 or ATP8B2 or ABCA1 or ATP10A | 9070263, 11355874, 25947375 Closed in the default model.
MAR11661: Transport of 1-Linoleoylglycerophosphocholine (Delta 9, 12), Vescicular | 1-Linoleoylglycerophosphocholine (Delta 9,12) [extracellular] => 1-Linoleoylglycerophosphocholine (Delta 9,12) [cytosol] | several | 3.6.3.44, 3.6.3.1 | - | 10856719 Closed in the default model.
MAR11597: Transport of 1-Myristoylglycerophosphocholine | ATP [cytosol] + H2O [cytosol] + 1-Myristoylglycerophosphocholine [cytosol] => ADP [cytosol] + H+ [cytosol] + Pi [cytosol] + 1-Myristoylglycerophosphocholine [extracellular] | several | 3.6.3.44, 3.6.3.1 | ABCB4 or ATP8B1 or ATP8B2 or ABCA1 or ATP10A | 9070263, 11355874, 25947375 Closed in the default model.
MAR11662: Transport of 1-Myristoylglycerophosphocholine, Vescicular | 1-Myristoylglycerophosphocholine [extracellular] => 1-Myristoylglycerophosphocholine [cytosol] | several | - | - | 10856719 Closed in the default model.
MAR11598: Transport of 1-Pentadecanoylglycerophosphocholine, Sn1-Lpc (15:0) | ATP [cytosol] + H2O [cytosol] + 1-Pentadecanoylglycerophosphocholine, Sn1-Lpc (15:0) [cytosol] => ADP [cytosol] + H+ [cytosol] + Pi [cytosol] + 1-Pentadecanoylglycerophosphocholine, Sn1-Lpc (15:0) [extracellular] | several | 3.6.3.44, 3.6.3.1 | ABCB4 or ATP8B1 or ATP8B2 or ABCA1 or ATP10A | 9070263, 11355874, 25947375 Closed in the default model.
MAR11663: Transport of 1-Pentadecanoylglycerophosphocholine, Sn1-Lpc (15:0), Vescicular | 1-Pentadecanoylglycerophosphocholine, Sn1-Lpc (15:0) [extracellular] => 1-Pentadecanoylglycerophosphocholine, Sn1-Lpc (15:0) [cytosol] | several | - | - | 10856719 Closed in the default model.
MAR11599: Transport of 1-Octadeca-Trienoylglycerophosphocholine, Sn1-Lpc (18:3, Delta 9, 12, 15) | ATP [cytosol] + H2O [cytosol] + 1-Octadeca-Trienoylglycerophosphocholine, Sn1-Lpc (18:3, Delta 9, 12, 15) [cytosol] => ADP [cytosol] + H+ [cytosol] + Pi [cytosol] + 1-Octadeca-Trienoylglycerophosphocholine, Sn1-Lpc (18:3, Delta 9, 12, 15) [extracellular] | several | 3.6.3.44, 3.6.3.1 | ABCB4 or ATP8B1 or ATP8B2 or ABCA1 or ATP10A | 9070263, 11355874, 25947375 Closed in the default model.
MAR11664: Transport of 1-Octadeca-Trienoylglycerophosphocholine, Sn1-Lpc (18:3, Delta 9, 12, 15), Vescicular | 1-Octadeca-Trienoylglycerophosphocholine, Sn1-Lpc (18:3, Delta 9, 12, 15) [extracellular] => 1-Octadeca-Trienoylglycerophosphocholine, Sn1-Lpc (18:3, Delta 9, 12, 15) [cytosol] | several | - | - | 10856719 Closed in the default model.
MAR11600: Transport of 1-Octadeca-Trienoylglycerophosphocholine, Sn1-Lpc (18:3, Delta 6, 9, 12) | ATP [cytosol] + H2O [cytosol] + 1-Octadeca-Trienoylglycerophosphocholine, Sn1-Lpc (18:3, Delta 6, 9, 12) [cytosol] => ADP [cytosol] + H+ [cytosol] + Pi [cytosol] + 1-Octadeca-Trienoylglycerophosphocholine, Sn1-Lpc (18:3, Delta 6, 9, 12) [extracellular] | several | 3.6.3.44, 3.6.3.1 | ABCB4 or ATP8B1 or ATP8B2 or ABCA1 or ATP10A | 9070263, 11355874, 25947375 Closed in the default model.
MAR11665: Transport of 1-Octadeca-Trienoylglycerophosphocholine, Sn1-Lpc (18:3, Delta 6, 9, 12), Vescicular | 1-Octadeca-Trienoylglycerophosphocholine, Sn1-Lpc (18:3, Delta 6, 9, 12) [extracellular] => 1-Octadeca-Trienoylglycerophosphocholine, Sn1-Lpc (18:3, Delta 6, 9, 12) [cytosol] | several | - | - | 10856719 Closed in the default model.
MAR11601: Transport of 1-NoNADecanoylglycerophosphocholine, Sn1-Lpc (19:0) | ATP [cytosol] + H2O [cytosol] + 1-Nonadecanoylglycerophosphocholine, Sn1-Lpc (19:0) [cytosol] => ADP [cytosol] + H+ [cytosol] + Pi [cytosol] + 1-Nonadecanoylglycerophosphocholine, Sn1-Lpc (19:0) [extracellular] | several | 3.6.3.44, 3.6.3.1 | ABCB4 or ATP8B1 or ATP8B2 or ABCA1 or ATP10A | 9070263, 11355874, 25947375 Closed in the default model.
MAR11666: Transport of 1-NoNADecanoylglycerophosphocholine, Sn1-Lpc (19:0), Vescicular | 1-Nonadecanoylglycerophosphocholine, Sn1-Lpc (19:0) [extracellular] => 1-Nonadecanoylglycerophosphocholine, Sn1-Lpc (19:0) [cytosol] | several | 3.6.3.44, 3.6.3.1 | - | 10856719 Closed in the default model.
MAR11602: Transport of 1-Eicosenoylglycerophosphocholine (Delta 11) , Sn1-Lpc (20:1) | ATP [cytosol] + H2O [cytosol] + 1-Eicosenoylglycerophosphocholine (Delta 11) ,Sn1-Lpc (20:1) [cytosol] => ADP [cytosol] + H+ [cytosol] + Pi [cytosol] + 1-Eicosenoylglycerophosphocholine (Delta 11) ,Sn1-Lpc (20:1) [extracellular] | several | 3.6.3.44, 3.6.3.1 | ABCB4 or ATP8B1 or ATP8B2 or ABCA1 or ATP10A | 9070263, 11355874, 25947375 Closed in the default model.
MAR11667: Transport of 1-Eicosenoylglycerophosphocholine (Delta 11) , Sn1-Lpc (20:1), Vescicular | 1-Eicosenoylglycerophosphocholine (Delta 11) ,Sn1-Lpc (20:1) [extracellular] => 1-Eicosenoylglycerophosphocholine (Delta 11) ,Sn1-Lpc (20:1) [cytosol] | several | 3.6.3.44, 3.6.3.1 | - | 10856719 Closed in the default model.
MAR11603: Transport of 1-Dihomo-Linolenoylglycerophosphocholine (20:3, Delta 8, 11, 14), Lysopc A C20:3 | ATP [cytosol] + H2O [cytosol] + 1-Dihomo-Linolenoylglycerophosphocholine (20:3, Delta 8, 11, 14), Lysopc A C20:3 [cytosol] => ADP [cytosol] + H+ [cytosol] + Pi [cytosol] + 1-Dihomo-Linolenoylglycerophosphocholine (20:3, Delta 8, 11, 14), Lysopc A C20:3 [extracellular] | several | 3.6.3.44, 3.6.3.1 | ABCB4 or ATP8B1 or ATP8B2 or ABCA1 or ATP10A | 9070263, 11355874, 25947375 Closed in the default model.
MAR11668: Transport of 1-Dihomo-Linolenoylglycerophosphocholine (20:3, Delta 8, 11, 14), Lysopc A C20:3, Vescicular | 1-Dihomo-Linolenoylglycerophosphocholine (20:3, Delta 8, 11, 14), Lysopc A C20:3 [extracellular] => 1-Dihomo-Linolenoylglycerophosphocholine (20:3, Delta 8, 11, 14), Lysopc A C20:3 [cytosol] | several | 3.6.3.44, 3.6.3.1 | - | 10856719 Closed in the default model.
MAR11604: Transport of 1-Eicosatetraenoylglycerophosphocholine (Delta 8, 11, 14, 17), Sn1-Lpc (20:4) | ATP [cytosol] + H2O [cytosol] + 1-Eicosatetraenoylglycerophosphocholine (Delta 8, 11, 14, 17), Sn1-Lpc (20:4) [cytosol] => ADP [cytosol] + H+ [cytosol] + Pi [cytosol] + 1-Eicosatetraenoylglycerophosphocholine (Delta 8, 11, 14, 17), Sn1-Lpc (20:4) [extracellular] | several | 3.6.3.44, 3.6.3.1 | ABCB4 or ATP8B1 or ATP8B2 or ABCA1 or ATP10A | 9070263, 11355874, 25947375 Closed in the default model.
MAR11669: Transport of 1-Eicosatetraenoylglycerophosphocholine (Delta 8, 11, 14, 17), Sn1-Lpc (20:4), Vescicular | 1-Eicosatetraenoylglycerophosphocholine (Delta 8, 11, 14, 17), Sn1-Lpc (20:4) [extracellular] => 1-Eicosatetraenoylglycerophosphocholine (Delta 8, 11, 14, 17), Sn1-Lpc (20:4) [cytosol] | several | 3.6.3.44, 3.6.3.1 | - | 10856719 Closed in the default model.
MAR11605: Transport of 1-Eicosapentenoylglycerophosphocholine (Delta 5, 8, 11, 14, 17), Sn1-Lpc (20:5) | ATP [cytosol] + H2O [cytosol] + 1-Eicosapentenoylglycerophosphocholine (Delta 5, 8, 11, 14, 17), Sn1-Lpc (20:5) [cytosol] => ADP [cytosol] + H+ [cytosol] + Pi [cytosol] + 1-Eicosapentenoylglycerophosphocholine (Delta 5, 8, 11, 14, 17), Sn1-Lpc (20:5) [extracellular] | several | 3.6.3.44, 3.6.3.1 | ABCB4 or ATP8B1 or ATP8B2 or ABCA1 or ATP10A | 9070263, 11355874, 25947375 Closed in the default model.
MAR11670: Transport of 1-Eicosapentenoylglycerophosphocholine (Delta 5, 8, 11, 14, 17), Sn1-Lpc (20:5), Vescicular | 1-Eicosapentenoylglycerophosphocholine (Delta 5, 8, 11, 14, 17), Sn1-Lpc (20:5) [extracellular] => 1-Eicosapentenoylglycerophosphocholine (Delta 5, 8, 11, 14, 17), Sn1-Lpc (20:5) [cytosol] | several | 3.6.3.44, 3.6.3.1 | - | 10856719 Closed in the default model.
MAR11606: Transport of 1-Docosatetraenoylglycerophosphocholine (Delta 7, 10, 13, 16), Sn1-Lpc (22:4) | ATP [cytosol] + H2O [cytosol] + 1-Docosatetraenoylglycerophosphocholine (Delta 7, 10, 13, 16), Sn1-Lpc (22:4) [cytosol] => ADP [cytosol] + H+ [cytosol] + Pi [cytosol] + 1-Docosatetraenoylglycerophosphocholine (Delta 7, 10, 13, 16), Sn1-Lpc (22:4) [extracellular] | several | 3.6.3.44, 3.6.3.1 | ABCB4 or ATP8B1 or ATP8B2 or ABCA1 or ATP10A | 9070263, 11355874, 25947375 Closed in the default model.
MAR11671: Transport of 1-Docosatetraenoylglycerophosphocholine (Delta 7, 10, 13, 16), Sn1-Lpc (22:4), Vescicular | 1-Docosatetraenoylglycerophosphocholine (Delta 7, 10, 13, 16), Sn1-Lpc (22:4) [extracellular] => 1-Docosatetraenoylglycerophosphocholine (Delta 7, 10, 13, 16), Sn1-Lpc (22:4) [cytosol] | several | 3.6.3.44, 3.6.3.1 | - | 10856719 Closed in the default model.
MAR11607: Transport of 1-Docosapentenoylglycerophosphocholine (Delta 7, 10, 13, 16, 19), Sn1-Lpc (22:5)-W3 | ATP [cytosol] + H2O [cytosol] + 1-Docosapentenoylglycerophosphocholine (Delta 7, 10, 13, 16, 19), Sn1-Lpc (22:5)-W3 [cytosol] => ADP [cytosol] + H+ [cytosol] + Pi [cytosol] + 1-Docosapentenoylglycerophosphocholine (Delta 7, 10, 13, 16, 19), Sn1-Lpc (22:5)-W3 [extracellular] | several | 3.6.3.44, 3.6.3.1 | ABCB4 or ATP8B1 or ATP8B2 or ABCA1 or ATP10A | 9070263, 11355874, 25947375 Closed in the default model.
MAR11672: Transport of 1-Docosapentenoylglycerophosphocholine (Delta 7, 10, 13, 16, 19), Sn1-Lpc (22:5)-W3, Vescicular | 1-Docosapentenoylglycerophosphocholine (Delta 7, 10, 13, 16, 19), Sn1-Lpc (22:5)-W3 [extracellular] => 1-Docosapentenoylglycerophosphocholine (Delta 7, 10, 13, 16, 19), Sn1-Lpc (22:5)-W3 [cytosol] | several | 3.6.3.44, 3.6.3.1 | - | 10856719 Closed in the default model.
MAR11608: Transport of 1-Docosapentenoylglycerophosphocholine (Delta 4, 7, 10, 13, 16), Sn1-Lpc (22:5)-W6 | ATP [cytosol] + H2O [cytosol] + 1-Docosapentenoylglycerophosphocholine (Delta 4, 7, 10, 13, 16), Sn1-Lpc (22:5)-W6 [cytosol] => ADP [cytosol] + H+ [cytosol] + Pi [cytosol] + 1-Docosapentenoylglycerophosphocholine (Delta 4, 7, 10, 13, 16), Sn1-Lpc (22:5)-W6 [extracellular] | several | 3.6.3.44, 3.6.3.1 | ABCB4 or ATP8B1 or ATP8B2 or ABCA1 or ATP10A | 9070263, 11355874, 25947375 Closed in the default model.
MAR11673: Transport of 1-Docosapentenoylglycerophosphocholine (Delta 4, 7, 10, 13, 16), Sn1-Lpc (22:5)-W6, Vescicular | 1-Docosapentenoylglycerophosphocholine (Delta 4, 7, 10, 13, 16), Sn1-Lpc (22:5)-W6 [extracellular] => 1-Docosapentenoylglycerophosphocholine (Delta 4, 7, 10, 13, 16), Sn1-Lpc (22:5)-W6 [cytosol] | several | 3.6.3.44, 3.6.3.1 | - | 10856719 Closed in the default model.
MAR11609: Transport of 1-Lignocericylglycerophosphocholine (24:0), Lysopc A C24 | ATP [cytosol] + H2O [cytosol] + 1-Lignocericylglycerophosphocholine (24:0), Lysopc A C24 [cytosol] => ADP [cytosol] + H+ [cytosol] + Pi [cytosol] + 1-Lignocericylglycerophosphocholine (24:0), Lysopc A C24 [extracellular] | several | 3.6.3.44, 3.6.3.1 | ABCB4 or ATP8B1 or ATP8B2 or ABCA1 or ATP10A | 9070263, 11355874, 25947375 Closed in the default model.
MAR11675: Transport of 1-Lignocericylglycerophosphocholine (24:0), Lysopc A C24, Vescicular | 1-Lignocericylglycerophosphocholine (24:0), Lysopc A C24 [extracellular] => 1-Lignocericylglycerophosphocholine (24:0), Lysopc A C24 [cytosol] | several | 3.6.3.44, 3.6.3.1 | - | 10856719 Closed in the default model.
MAR11610: Transport of 1-Oleoylglycerophosphocholine (Delta 9) | ATP [cytosol] + H2O [cytosol] + 1-Oleoylglycerophosphocholine (Delta 9) [cytosol] => ADP [cytosol] + H+ [cytosol] + Pi [cytosol] + 1-Oleoylglycerophosphocholine (Delta 9) [extracellular] | several | 3.6.3.44, 3.6.3.1 | ABCB4 or ATP8B1 or ATP8B2 or ABCA1 or ATP10A | 9070263, 11355874, 25947375 Closed in the default model.
MAR11676: Transport of 1-Oleoylglycerophosphocholine (Delta 9), Vescicular | 1-Oleoylglycerophosphocholine (Delta 9) [extracellular] => 1-Oleoylglycerophosphocholine (Delta 9) [cytosol] | several | 3.6.3.44, 3.6.3.1 | - | 10856719 Closed in the default model.
MAR11611: Transport of 1-Palmitoleoylglycerophosphocholine (Delta 9) | ATP [cytosol] + H2O [cytosol] + 1-Palmitoleoylglycerophosphocholine (Delta 9) [cytosol] => ADP [cytosol] + H+ [cytosol] + Pi [cytosol] + 1-Palmitoleoylglycerophosphocholine (Delta 9) [extracellular] | several | 3.6.3.44, 3.6.3.1 | ABCB4 or ATP8B1 or ATP8B2 or ABCA1 or ATP10A | 9070263, 11355874, 25947375 Closed in the default model.
MAR11678: Transport of 1-Palmitoleoylglycerophosphocholine (Delta 9), Vescicular | 1-Palmitoleoylglycerophosphocholine (Delta 9) [extracellular] => 1-Palmitoleoylglycerophosphocholine (Delta 9) [cytosol] | several | 3.6.3.44, 3.6.3.1 | - | 10856719 Closed in the default model.
MAR11612: Transport of 1-Stearoylglycerophosphocholine | ATP [cytosol] + H2O [cytosol] + 1-Stearoylglycerophosphocholine [cytosol] => ADP [cytosol] + H+ [cytosol] + Pi [cytosol] + 1-Stearoylglycerophosphocholine [extracellular] | several | 3.6.3.44, 3.6.3.1 | ABCB4 or ATP8B1 or ATP8B2 or ABCA1 or ATP10A | 9070263, 11355874, 25947375 Closed in the default model.
MAR11679: Transport of 1-Stearoylglycerophosphocholine, Vescicular | 1-Stearoylglycerophosphocholine [extracellular] => 1-Stearoylglycerophosphocholine [cytosol] | several | 3.6.3.44, 3.6.3.1 | - | 10856719 Closed in the default model.
MAR11613: Transport of 1-Didecanoylglycerophosphoethanolamine (C12:0 Pe) | ATP [cytosol] + H2O [cytosol] + 1-Didecanoylglycerophosphoethanolamine (C12:0 Pe) [cytosol] => ADP [cytosol] + H+ [cytosol] + Pi [cytosol] + 1-Didecanoylglycerophosphoethanolamine (C12:0 Pe) [extracellular] | several | 3.6.3.1 | ATP11A or ATP11C | 25947375
MAR11680: Transport of 1-Didecanoylglycerophosphoethanolamine (C12:0 Pe), Vescicular | 1-Didecanoylglycerophosphoethanolamine (C12:0 Pe) [extracellular] => 1-Didecanoylglycerophosphoethanolamine (C12:0 Pe) [cytosol] | several | 3.6.3.44, 3.6.3.1 | - | 10856719
MAR11614: Transport of 1-Tridecanoylglycerophosphoethanolamine (C13:0 Pe) | ATP [cytosol] + H2O [cytosol] + 1-Tridecanoylglycerophosphoethanolamine (C13:0 Pe) [cytosol] => ADP [cytosol] + H+ [cytosol] + Pi [cytosol] + 1-Tridecanoylglycerophosphoethanolamine (C13:0 Pe) [extracellular] | several | 3.6.3.1 | ATP11A or ATP11C | 25947375
MAR11681: Transport of 1-Tridecanoylglycerophosphoethanolamine (C13:0 Pe), Vescicular | 1-Tridecanoylglycerophosphoethanolamine (C13:0 Pe) [extracellular] => 1-Tridecanoylglycerophosphoethanolamine (C13:0 Pe) [cytosol] | several | 3.6.3.44, 3.6.3.1 | - | 10856719
MAR11615: Transport of 1-Myristoylglycerophosphoethanolamine (C14:0 Pe) | ATP [cytosol] + H2O [cytosol] + 1-Myristoylglycerophosphoethanolamine (C14:0 Pe) [cytosol] => ADP [cytosol] + H+ [cytosol] + Pi [cytosol] + 1-Myristoylglycerophosphoethanolamine (C14:0 Pe) [extracellular] | several | 3.6.3.1 | ATP11A or ATP11C | 25947375
MAR11682: Transport of 1-Myristoylglycerophosphoethanolamine (C14:0 Pe), Vescicular | 1-Myristoylglycerophosphoethanolamine (C14:0 Pe) [extracellular] => 1-Myristoylglycerophosphoethanolamine (C14:0 Pe) [cytosol] | several | 3.6.3.44, 3.6.3.1 | - | 10856719
MAR11616: Transport of 1-Pentadecanoylglycerophosphoethanolamine (C15:0 Pe) | ATP [cytosol] + H2O [cytosol] + 1-Pentadecanoylglycerophosphoethanolamine (C15:0 Pe) [cytosol] => ADP [cytosol] + H+ [cytosol] + Pi [cytosol] + 1-Pentadecanoylglycerophosphoethanolamine (C15:0 Pe) [extracellular] | several | 3.6.3.1 | ATP11A or ATP11C | 25947375
MAR11683: Transport of 1-Pentadecanoylglycerophosphoethanolamine (C15:0 Pe), Vescicular | 1-Pentadecanoylglycerophosphoethanolamine (C15:0 Pe) [extracellular] => 1-Pentadecanoylglycerophosphoethanolamine (C15:0 Pe) [cytosol] | several | 3.6.3.44, 3.6.3.1 | - | 10856719
MAR11617: Transport of 1-Hexadecenoylglycerophosphoethanolamine (C16:1 Pe, Delta 9) | ATP [cytosol] + H2O [cytosol] + 1-Hexadecenoylglycerophosphoethanolamine (C16:1 Pe, Delta 9) [cytosol] => ADP [cytosol] + H+ [cytosol] + Pi [cytosol] + 1-Hexadecenoylglycerophosphoethanolamine (C16:1 Pe, Delta 9) [extracellular] | several | 3.6.3.1 | ATP11A or ATP11C | 25947375
MAR11684: Transport of 1-Hexadecenoylglycerophosphoethanolamine (C16:1 Pe, Delta 9), Vescicular | 1-Hexadecenoylglycerophosphoethanolamine (C16:1 Pe, Delta 9) [extracellular] => 1-Hexadecenoylglycerophosphoethanolamine (C16:1 Pe, Delta 9) [cytosol] | several | 3.6.3.44, 3.6.3.1 | - | 10856719
MAR11618: Transport of 1-Heptadecanoylglycerophosphoethanolamine (C17:0 Pe) | ATP [cytosol] + H2O [cytosol] + 1-Heptadecanoylglycerophosphoethanolamine (C17:0 Pe) [cytosol] => ADP [cytosol] + H+ [cytosol] + Pi [cytosol] + 1-Heptadecanoylglycerophosphoethanolamine (C17:0 Pe) [extracellular] | several | 3.6.3.1 | ATP11A or ATP11C | 25947375
MAR11685: Transport of 1-Heptadecanoylglycerophosphoethanolamine (C17:0 Pe), Vescicular | 1-Heptadecanoylglycerophosphoethanolamine (C17:0 Pe) [extracellular] => 1-Heptadecanoylglycerophosphoethanolamine (C17:0 Pe) [cytosol] | several | 3.6.3.44, 3.6.3.1 | - | 10856719
MAR11619: 1-Eicosatrienoylglycerophosphoethanolamine (Delta 11, 14, 17), Lpe (20:3) | ATP [cytosol] + H2O [cytosol] + 1-Eicosatrienoylglycerophosphoethanolamine (Delta 11, 14, 17), Lpe (20:3) [cytosol] => ADP [cytosol] + H+ [cytosol] + Pi [cytosol] + 1-Eicosatrienoylglycerophosphoethanolamine (Delta 11, 14, 17), Lpe (20:3) [extracellular] | several | 3.6.3.1 | ATP11A or ATP11C | 25947375
MAR11686: 1-Eicosatrienoylglycerophosphoethanolamine (Delta 11, 14, 17), Lpe (20:3), Vescicular | 1-Eicosatrienoylglycerophosphoethanolamine (Delta 11, 14, 17), Lpe (20:3) [extracellular] => 1-Eicosatrienoylglycerophosphoethanolamine (Delta 11, 14, 17), Lpe (20:3) [cytosol] | several | 3.6.3.44, 3.6.3.1 | - | 10856719
MAR11620: Transport of 1-Docosahexenoylglyceroethanolamine (Delta 4, 7, 10, 13, 16, 19), Lpe (22:6) | ATP [cytosol] + H2O [cytosol] + 1-Docosahexenoylglyceroethanolamine (Delta 4, 7, 10, 13, 16, 19), Lpe (22:6) [cytosol] => ADP [cytosol] + H+ [cytosol] + Pi [cytosol] + 1-Docosahexenoylglyceroethanolamine (Delta 4, 7, 10, 13, 16, 19), Lpe (22:6) [extracellular] | several | 3.6.3.1 | ATP11A or ATP11C | 25947375
MAR11687: Transport of 1-Docosahexenoylglyceroethanolamine (Delta 4, 7, 10, 13, 16, 19), Lpe (22:6), Vescicular | 1-Docosahexenoylglyceroethanolamine (Delta 4, 7, 10, 13, 16, 19), Lpe (22:6) [extracellular] => 1-Docosahexenoylglyceroethanolamine (Delta 4, 7, 10, 13, 16, 19), Lpe (22:6) [cytosol] | several | 3.6.3.44, 3.6.3.1 | - | 10856719
MAR11621: Transport of 2-Linoleoylglycerophosphoethanolamine | ATP [cytosol] + H2O [cytosol] + 2-Linoleoylglycerophosphoethanolamine [cytosol] => ADP [cytosol] + H+ [cytosol] + Pi [cytosol] + 2-Linoleoylglycerophosphoethanolamine [extracellular] | several | 3.6.3.1 | ATP11A or ATP11C | 25947375
MAR11688: Transport of 2-Linoleoylglycerophosphoethanolamine, Vescicular | 2-Linoleoylglycerophosphoethanolamine [extracellular] => 2-Linoleoylglycerophosphoethanolamine [cytosol] | several | 3.6.3.44, 3.6.3.1 | - | 10856719
MAR11622: Transport of 1-Arachidonoyl-Sn-Glycero-3-Phosphoethanolamine | ATP [cytosol] + H2O [cytosol] + 1-Arachidonoyl-Sn-Glycero-3-Phosphoethanolamine [cytosol] => ADP [cytosol] + H+ [cytosol] + Pi [cytosol] + 1-Arachidonoyl-Sn-Glycero-3-Phosphoethanolamine [extracellular] | several | 3.6.3.1 | ATP11A or ATP11C | 25947375
MAR11689: Transport of 1-Arachidonoyl-Sn-Glycero-3-Phosphoethanolamine, Vescicular | 1-Arachidonoyl-Sn-Glycero-3-Phosphoethanolamine [extracellular] => 1-Arachidonoyl-Sn-Glycero-3-Phosphoethanolamine [cytosol] | several | 3.6.3.44, 3.6.3.1 | - | 10856719
MAR11623: Transport of 1-Dihomo-Linolenoylglycerophosphoethanolamine (20:3, Delta 8, 11, 14) | ATP [cytosol] + H2O [cytosol] + 1-Dihomo-Linolenoylglycerophosphoethanolamine (20:3, Delta 8, 11, 14) [cytosol] => ADP [cytosol] + H+ [cytosol] + Pi [cytosol] + 1-Dihomo-Linolenoylglycerophosphoethanolamine (20:3, Delta 8, 11, 14) [extracellular] | several | 3.6.3.1 | ATP11A or ATP11C | 25947375
MAR11690: Transport of 1-Dihomo-Linolenoylglycerophosphoethanolamine (20:3, Delta 8, 11, 14), Vescicular | 1-Dihomo-Linolenoylglycerophosphoethanolamine (20:3, Delta 8, 11, 14) [extracellular] => 1-Dihomo-Linolenoylglycerophosphoethanolamine (20:3, Delta 8, 11, 14) [cytosol] | several | 3.6.3.44, 3.6.3.1 | - | 10856719
MAR11624: Transport of 1-Linoleoylglycerophosphoethanolamine (Delta 9, 12) | ATP [cytosol] + H2O [cytosol] + 1-Linoleoylglycerophosphoethanolamine (Delta 9,12) [cytosol] => ADP [cytosol] + H+ [cytosol] + Pi [cytosol] + 1-Linoleoylglycerophosphoethanolamine (Delta 9,12) [extracellular] | several | 3.6.3.1 | ATP11A or ATP11C | 25947375
MAR11691: Transport of 1-Linoleoylglycerophosphoethanolamine (Delta 9, 12), Vescicular | 1-Linoleoylglycerophosphoethanolamine (Delta 9,12) [extracellular] => 1-Linoleoylglycerophosphoethanolamine (Delta 9,12) [cytosol] | several | 3.6.3.44, 3.6.3.1 | - | 10856719
MAR11625: Transport of 1-Palmitoylglycerophosphoethanolamine | ATP [cytosol] + H2O [cytosol] + 1-Palmitoylglycerophosphoethanolamine [cytosol] => ADP [cytosol] + H+ [cytosol] + Pi [cytosol] + 1-Palmitoylglycerophosphoethanolamine [extracellular] | several | 3.6.3.1 | ATP11A or ATP11C | 25947375
MAR11693: Transport of 1-Palmitoylglycerophosphoethanolamine, Vescicular | 1-Palmitoylglycerophosphoethanolamine [extracellular] => 1-Palmitoylglycerophosphoethanolamine [cytosol] | several | 3.6.3.1 | - | 10856719
MAR11626: Transport of 1-Oleoylglycerophosphoethanolamine (Delta 9) | ATP [cytosol] + H2O [cytosol] + 1-Oleoylglycerophosphoethanolamine (Delta 9) [cytosol] => ADP [cytosol] + H+ [cytosol] + Pi [cytosol] + 1-Oleoylglycerophosphoethanolamine (Delta 9) [extracellular] | several | 3.6.3.1 | ATP11A or ATP11C | 25947375
MAR11692: Transport of 1-Oleoylglycerophosphoethanolamine (Delta 9), Vescicular | 1-Oleoylglycerophosphoethanolamine (Delta 9) [extracellular] => 1-Oleoylglycerophosphoethanolamine (Delta 9) [cytosol] | several | 3.6.3.1 | - | 10856719
MAR11627: Transport of 1-Palmitoylglycerophosphocholine | ATP [cytosol] + H2O [cytosol] + 1-Palmitoylglycerophosphocholine [cytosol] => ADP [cytosol] + H+ [cytosol] + Pi [cytosol] + 1-Palmitoylglycerophosphocholine [extracellular] | several | 3.6.3.44, 3.6.3.1 | ABCB4 or ATP8B1 or ATP8B2 or ABCA1 or ATP10A | 9070263, 11355874, 25947375 Closed in the default model.
MAR11677: Transport of 1-Palmitoylglycerophosphocholine, Vescicular | 1-Palmitoylglycerophosphocholine [extracellular] => 1-Palmitoylglycerophosphocholine [cytosol] | several | 3.6.3.44, 3.6.3.1 | - | 10856719 Closed in the default model.
MAR11628: Transport of 1-Stearoylglycerophosphoethanolamine | ATP [cytosol] + H2O [cytosol] + 1-Stearoylglycerophosphoethanolamine [cytosol] => ADP [cytosol] + H+ [cytosol] + Pi [cytosol] + 1-Stearoylglycerophosphoethanolamine [extracellular] | several | 3.6.3.1 | ATP11A or ATP11C | 25947375
MAR11694: Transport of 1-Stearoylglycerophosphoethanolamine, Vescicular | 1-Stearoylglycerophosphoethanolamine [extracellular] => 1-Stearoylglycerophosphoethanolamine [cytosol] | several | 3.6.3.1 | - | 10856719
MAR11630: Transport of Sphingomyelin (D18:0/24:1) | Sm (D18:0/24:1), Sphingomyelin [cytosol] => Sm (D18:0/24:1), Sphingomyelin [extracellular] | several | - | - | - Closed in the default model.
MAR11697: Transport of Sphingomyelin (D18:0/24:1) Vescicular Transport | Sm (D18:0/24:1), Sphingomyelin [extracellular] => Sm (D18:0/24:1), Sphingomyelin [cytosol] | several | 3.6.3.1 | - | 11581500, 10856719 Closed in the default model.
MAR11696: Transport of Sphingomyelin (D18:0/24:1), Active Transport | ATP [cytosol] + H2O [cytosol] + Sm (D18:0/24:1), Sphingomyelin [cytosol] => ADP [cytosol] + H+ [cytosol] + Pi [cytosol] + Sm (D18:0/24:1), Sphingomyelin [extracellular] | several | 3.6.3.44 | ABCB1 or ABCC1 | - Closed in the default model.
MAR11631: Transport of Sphingomyelin (D18:1/14:0) | Sm (D18:1/14:0), Sphingomyelin [cytosol] => Sm (D18:1/14:0), Sphingomyelin [extracellular] | several | - | - | - Closed in the default model.
MAR11699: Transport of Sphingomyelin (D18:1/14:0), Vescicular Transport | Sm (D18:1/14:0), Sphingomyelin [extracellular] => Sm (D18:1/14:0), Sphingomyelin [cytosol] | several | 3.6.3.1 | - | 11581500, 10856719 Closed in the default model.
MAR11698: Transport of Sphingomyelin (D18:1/14:0), Active Transport | ATP [cytosol] + H2O [cytosol] + Sm (D18:1/14:0), Sphingomyelin [cytosol] => ADP [cytosol] + H+ [cytosol] + Pi [cytosol] + Sm (D18:1/14:0), Sphingomyelin [extracellular] | several | 3.6.3.44 | ABCB1 or ABCC1 | - Closed in the default model.
MAR11632: Transport of Sphingomyelin (D18:1/15:0) | Sm (D18:1/15:0), Sphingomyelin [cytosol] => Sm (D18:1/15:0), Sphingomyelin [extracellular] | several | - | - | - Closed in the default model.
MAR11701: Transport of Sphingomyelin (D18:1/15:0), Vescicular Transport | Sm (D18:1/15:0), Sphingomyelin [extracellular] => Sm (D18:1/15:0), Sphingomyelin [cytosol] | several | 3.6.3.1 | - | 11581500, 10856719 Closed in the default model.
MAR11700: Transport of Sphingomyelin (D18:1/15:0), Active Transport | ATP [cytosol] + H2O [cytosol] + Sm (D18:1/15:0), Sphingomyelin [cytosol] => ADP [cytosol] + H+ [cytosol] + Pi [cytosol] + Sm (D18:1/15:0), Sphingomyelin [extracellular] | several | 3.6.3.44 | ABCB1 or ABCC1 | - Closed in the default model.
MAR11633: Transport of Sphingomyelin (D18:1/16:0) | Sm (D18:1/16:0), Sphingomyelin [cytosol] => Sm (D18:1/16:0), Sphingomyelin [extracellular] | several | - | - | - Closed in the default model.
MAR11703: Transport of Sphingomyelin (D18:1/16:0), Vescicular Transport | Sm (D18:1/16:0), Sphingomyelin [extracellular] => Sm (D18:1/16:0), Sphingomyelin [cytosol] | several | 3.6.3.1 | - | 11581500, 10856719 Closed in the default model.
MAR11702: Transport of Sphingomyelin (D18:1/16:0), Active Transport | ATP [cytosol] + H2O [cytosol] + Sm (D18:1/16:0), Sphingomyelin [cytosol] => ADP [cytosol] + H+ [cytosol] + Pi [cytosol] + Sm (D18:1/16:0), Sphingomyelin [extracellular] | several | 3.6.3.44 | ABCB1 or ABCC1 | - Closed in the default model.
MAR11634: Transport of Sphingomyelin (D18:1/16:1) | Sm (D18:1/16:1), Sphingomyelin [cytosol] => Sm (D18:1/16:1), Sphingomyelin [extracellular] | several | - | - | - Closed in the default model.
MAR11705: Transport of Sphingomyelin (D18:1/16:1), Vescicular Transport | Sm (D18:1/16:1), Sphingomyelin [extracellular] => Sm (D18:1/16:1), Sphingomyelin [cytosol] | several | 3.6.3.1 | - | 11581500, 10856719 Closed in the default model.
MAR11704: Transport of Sphingomyelin (D18:1/16:1), Active Transport | ATP [cytosol] + H2O [cytosol] + Sm (D18:1/16:1), Sphingomyelin [cytosol] => ADP [cytosol] + H+ [cytosol] + Pi [cytosol] + Sm (D18:1/16:1), Sphingomyelin [extracellular] | several | 3.6.3.44 | ABCB1 or ABCC1 | - Closed in the default model.
MAR11635: Transport of Sphingomyelin (D18:1/17:0) | Sm (D18:1/17:0), Sphingomyelin [cytosol] => Sm (D18:1/17:0), Sphingomyelin [extracellular] | several | 2.3.1.13 | - | - Closed in the default model.
MAR11707: Transport of Sphingomyelin (D18:1/17:0), Vescicular | Sm (D18:1/17:0), Sphingomyelin [extracellular] => Sm (D18:1/17:0), Sphingomyelin [cytosol] | several | 3.6.3.1 | - | 11581500, 10856719 Closed in the default model.
MAR11706: Transport of Sphingomyelin (D18:1/17:0), Active | ATP [cytosol] + H2O [cytosol] + Sm (D18:1/17:0), Sphingomyelin [cytosol] => ADP [cytosol] + H+ [cytosol] + Pi [cytosol] + Sm (D18:1/17:0), Sphingomyelin [extracellular] | several | 3.6.3.44 | ABCB1 or ABCC1 | - Closed in the default model.
MAR11636: Transport of Sphingomyelin (D18:1/18:0) | Sm (D18:1/18:0), Sphingomyelin [cytosol] => Sm (D18:1/18:0), Sphingomyelin [extracellular] | several | - | - | - Closed in the default model.
MAR11709: Transport of Sphingomyelin (D18:1/18:0), Vescicular | Sm (D18:1/18:0), Sphingomyelin [extracellular] => Sm (D18:1/18:0), Sphingomyelin [cytosol] | several | - | - | 11581500, 10856719 Closed in the default model.